One subsystem of 1431450.3 (emmamglass/PATHGENN), a genome-scale metabolic model of Helicobacter pylori PMSS1: 6 reactions and 12 genes.
The model file names no subsystems; reactions are grouped by the subsystem or pathway that their identifiers have in BiGG, VMH, KEGG or MetaCyc, so a group may be only a fragment of its pathway.
Gene identifiers with a prefix, such as hcn:HPB14_04390, appear to be sequence matches in KEGG and can belong to other species.

reaction | equation | compartment | EC | gene rule | PMID
ATP:propanoate phosphotransferase | Propionate + ATP <-> Propionyl phosphate + ADP | cytosol | 2.7.2.1, 2.7.2.15 | hpy:HP0903m or hcn:HPB14_04390 | -
PTAALT-RXN | Propionyl-CoA + Phosphate <-> CoA + Propionyl phosphate | cytosol | 2.3.1.-, 2.3.1.222, 2.3.1.8 | hpc:HPPC_04565 or hcn:HPB14_04405 or hpa:HPAG1_0885 | -
2-oxobutanoate:ferredoxin 2-oxidoreductase (CoA-propanoylating) | 2-Oxobutyrate + CoA + 2 Oxidizedferredoxin <-> CO2 + H+ + Propionyl-CoA + 2 Reducedferredoxin | cytosol | 1.2.7.1, 1.2.7.2 | hpyb:HPOKI102_05845 or hpj:jhp_1035 or hpe:HPELS_01120 or hpy:HP1109 | -
Propionyladenylate:Coa Propionyltransferase | CoA + Propionyladenylate <-> AMP + H+ + Propionyl-CoA | cytosol | 6.2.1.1, 6.2.1.17 | hpp:HPP12_0399 or lok:Loa_02491 | -
ATP:propanoate adenyltransferase | ATP + Propionate -> Propionyladenylate + PPi | cytosol | 6.2.1.1, 6.2.1.17 | hpp:HPP12_0399 or lok:Loa_02491 | -
2-Methylisocitrate Dehydratase | cis-2-Methylaconitate + H2O <-> Methylisocitrate | cytosol | 4.2.1.99 | hpb:HELPY_0585 | -

Subsystem: Propanoate metabolism